De Novo Triacylglycerol Biosynthesis TG(22:1(13Z)/18:3(6Z,9Z,12Z)/22:4(7Z,10Z,13Z,16Z)) (PW174113)

Organism: Rattus norvegicus
Category: Metabolic
Propagated by homology from PW024504

Description:
A triglyceride (TG, triacylglycerol, TAG, or triacylglyceride) is an ester derived from glycerol and three fatty acids. Triglycerides are the main constituents of body fat in humans and other animals, as well as vegetable fat. They are also present in the blood to enable the bidirectional transference of adipose fat and blood glucose from the liver, and are a major component of human skin oils. (Wikipedia) De novo biosynthesis of triglycerides is also known as the phosphatidic acid pathway, and it is mainly associated with the liver and adipose tissue. All membrane-localized enzymes are coloured dark green in the image. First, dihydroxyacetone phosphate (or glycerone phosphate) from glycolysis is used by the cytosolic enzyme glycerol-3-phosphate dehydrogenase [NAD(+)] to synthesize sn-glycerol 3-phosphate. Second, the mitochondrial outer membrane enzyme glycerol-3-phosphate acyltransferase esterifies an acyl-group to the sn-1 position of sn-glycerol 3-phosphate to form 1-acyl-sn-glycerol 3-phosphate (lysophosphatidic acid or LPA). The next three steps are localized to the endoplasmic reticulum membrane. The enzyme 1-acyl-sn-glycerol-3-phosphate acyltransferase converts LPA into phosphatidic acid (1,2-diacyl-sn-glycerol 3-phosphate) by esterifying an acyl-group to the sn-2 position of the glycerol backbone. Next, magnesium-dependent phosphatidate phosphatase catalyzes the conversion of phosphatidic acid into diacylglycerol. Last, the enzyme diacylglycerol O-acyltransferase synthesizes triacylglycerol from diacylglycerol and a fatty acyl-CoA.

Reactions among these elements:
1. Dihydroxyacetone phosphate + NADH => Glycerol 3-phosphate + NAD; catalyst: Glycerol-3-phosphate dehydrogenase [NAD(+)], cytoplasmic
2. Erucoyl-CoA + Glycerol 3-phosphate => Coenzyme A + LysoPA(22:1(13Z)/0:0); catalyst: Glycerol-3-phosphate acyltransferase (Gpat2)
3. LysoPA(22:1(13Z)/0:0) + γ-Linolenoyl-CoA => Coenzyme A + PA(22:1(13Z)/18:3(6Z,9Z,12Z)); catalyst: 1-Acyl-sn-glycerol-3-phosphate acyltransferase
4. PA(22:1(13Z)/18:3(6Z,9Z,12Z)) + Water => DG(22:1(13Z)/18:3(6Z,9Z,12Z)/0:0) + Phosphate; catalyst: Phosphatidate phosphatase
5. DG(22:1(13Z)/18:3(6Z,9Z,12Z)/0:0) + Adrenoyl-CoA => TG(22:1(13Z)/18:3(6Z,9Z,12Z)/22:4(7Z,10Z,13Z,16Z)) + Coenzyme A; catalyst: Diacylglycerol O-acyltransferase

Proteins:
Glycerol-3-phosphate dehydrogenase [NAD(+)], cytoplasmic (Gpd1, Q5I0F4)

Metabolites:
Adrenoyl-CoA; Coenzyme A; DG(22:1(13Z)/18:3(6Z,9Z,12Z)/0:0); Dihydroxyacetone phosphate; Erucoyl-CoA; Glycerol 3-phosphate; Hydrogen Ion; LysoPA(22:1(13Z)/0:0); NAD; NADH; PA(22:1(13Z)/18:3(6Z,9Z,12Z)); Phosphate; TG(22:1(13Z)/18:3(6Z,9Z,12Z)/22:4(7Z,10Z,13Z,16Z)); Water; γ-Linolenoyl-CoA